# Fructose and mannose metabolism - Wolbachia endosymbiont of Brugia pahangi
KEGG pathway web00051
Organism: Wolbachia endosymbiont of Brugia pahangi (Prokaryotes > Bacteria > Alphaproteobacteria > Wolbachia)
The steps and any description are KEGG's general ones. This genome's genes are matched to them by orthology.
Class: Metabolism > Carbohydrate metabolism

Reactions
D-Mannose 6-phosphate <=> D-Mannose 1-phosphate (R01818, EC 5.4.2.8). Catalysed by phosphomannomutase: WBP_0239.
D-Fructose 1,6-bisphosphate => D-Fructose 6-phosphate. D-Fructose 1,6-bisphosphate + H2O <=> D-Fructose 6-phosphate + Orthophosphate (R00762, EC 3.1.3.11). Catalysed by fructose-1,6-bisphosphatase II: glpX (WBP_0483).
D-Fructose 1,6-bisphosphate <=> D-Glyceraldehyde 3-phosphate. D-Fructose 1,6-bisphosphate <=> Glycerone phosphate + D-Glyceraldehyde 3-phosphate (R01068, EC 4.1.2.13). Catalysed by fructose-bisphosphate aldolase, class I: WBP_0071.
D-Glyceraldehyde 3-phosphate <=> Glycerone phosphate (R01015, EC 5.3.1.1). Catalysed by triosephosphate isomerase (TIM): tpiA (WBP_0340).
D-Fructose 1-phosphate <=> Glycerone phosphate + D-Glyceraldehyde (R02568, EC 4.1.2.13). Catalysed by fructose-bisphosphate aldolase, class I: WBP_0071.
